One subsystem of blankName (kaist-sbml/BtaSBML2964), a genome-scale metabolic model of Homo sapiens: 38 reactions and 27 genes.

1. UDP-glucose:NAD+ 6-oxidoreductase, EC 1.1.1.22
   H2O + 2 NAD+ + UDP-glucose => 3 H+ + 2 NADH + UDP-glucuronate  (cytosol)
   Genes: UGDH
   Evidence: PMID 9737970, 9850599
   KEGG R00286; MetaNetX MNXR105063

2. alpha,alpha-trehalose glucohydrolase, EC 3.2.1.28
   H2O + trehalose => 2 glucose  (extracellular)
   Genes: PGGHG or TREH
   Evidence: PMID 5125320, 8222277, 8773341, 9427547
   KEGG R00010; MetaNetX MNXR95163

3. MAR09727, EC 2.4.1.11
   UDP-glucose => H+ + UDP + glycogen  (cytosol)
   Genes: GYS2 or GYS1 or PPP1R3C or PPP1R3B

4. MAR08568, EC 3.2.1.1
   H2O + maltodecaose => fructose + maltononaose  (cytosol)
   Genes: LYZL1 or AMY2B
   MetaNetX MNXR103496

5. MAR08570, EC 3.2.1.1
   2 H2O + maltononaose => 2 fructose + maltoheptaose  (cytosol)
   Genes: LYZL1 or AMY2B
   MetaNetX MNXR158862

6. MAR08572, EC 3.2.1.1
   H2O + maltoheptaose => fructose + maltohexaose  (cytosol)
   Genes: LYZL1 or AMY2B
   MetaNetX MNXR103495

7. MAR08574, EC 3.2.1.1
   H2O + maltohexaose => fructose + maltopentaose  (cytosol)
   Genes: LYZL1 or AMY2B
   MetaNetX MNXR103491

8. MAR08576, EC 3.2.1.1
   H2O + maltopentaose => fructose + maltotetraose  (cytosol)
   Genes: LYZL1 or AMY2B
   MetaNetX MNXR103488

9. MAR08578, EC 3.2.1.1
   H2O + maltotetraose => fructose + maltotriose  (cytosol)
   Genes: LYZL1 or AMY2B
   MetaNetX MNXR103479

10. MAR08591, EC 3.2.1.20
   H2O + maltotriose => glucose + maltose  (cytosol)
   Genes: MGAM or GANC
   MetaNetX MNXR101619

11. MAR08582, EC 3.2.1.1
   H2O + maltose => 2 fructose  (cytosol)
   Genes: LYZL1 or AMY2B

12. maltose glucohydrolase, EC 3.2.1.20
   H2O + maltose => 2 glucose  (cytosol)
   Genes: MGAM or GANC
   KEGG R00028; MetaNetX MNXR101350

13. MAR08580, EC 3.2.1.1
   H2O + maltotriose => fructose + maltose  (cytosol)
   Genes: LYZL1 or AMY2B

14. MAR08569, EC 3.2.1.1
   H2O + maltodecaose => glucose + maltononaose  (extracellular)
   Genes: LYZL1 or AMY2B
   MetaNetX MNXR103497

15. MAR08571, EC 3.2.1.1
   2 H2O + maltononaose => 2 glucose + maltoheptaose  (extracellular)
   Genes: LYZL1 or AMY2B
   MetaNetX MNXR158863

16. MAR08573, EC 3.2.1.1
   H2O + maltoheptaose => glucose + maltohexaose  (extracellular)
   Genes: LYZL1 or AMY2B
   MetaNetX MNXR145626

17. MAR08575, EC 3.2.1.1
   H2O + maltohexaose => glucose + maltopentaose  (extracellular)
   Genes: LYZL1 or AMY2B
   MetaNetX MNXR101622

18. MAR08577, EC 3.2.1.1
   H2O + maltopentaose => glucose + maltotetraose  (extracellular)
   Genes: LYZL1 or AMY2B
   MetaNetX MNXR101621

19. MAR08579, EC 3.2.1.1
   H2O + maltotetraose => glucose + maltotriose  (extracellular)
   Genes: LYZL1 or AMY2B
   MetaNetX MNXR101620

20. MAR08581, EC 3.2.1.1
   H2O + maltotriose => glucose + maltose  (extracellular)
   Genes: LYZL1 or AMY2B

21. maltose glucohydrolase, EC 3.2.1.20
   H2O + maltose => 2 glucose  (extracellular)
   Genes: CAPN1 or MGAM or GAA or GANC
   Evidence: PMID 1885588, 2141837, 3128290, 6362728, 7358666
   KEGG R00028; MetaNetX MNXR101350

22. MAR08592, EC 3.2.1.20
   H2O + maltotriose => glucose + maltose  (lysosome)
   Genes: GAA
   MetaNetX MNXR101619

23. maltose glucohydrolase, EC 3.2.1.20
   H2O + maltose => 2 glucose  (lysosome)
   Genes: GAA
   KEGG R00028; MetaNetX MNXR101350

24. 1,4-alpha-D-Glucan glucohydrolase, EC 3.2.1.3
   8 H2O + starch structure 1 => 8 glucose + starch structure 2  (extracellular)
   Genes: MGAM
   KEGG R01790; MetaNetX MNXR107171, MNXR95832

25. MAR08584, EC 3.2.1.10
   H2O + starch structure 2 => glucose + maltose  (extracellular)
   Genes: SI
   MetaNetX MNXR102084

26. Alpha-Amylase, Extracellular (Glygn2 -> Glygn4), EC 3.2.1.1
   8 H2O + glycogenin G4G7 => 8 glucose + Glycogen, Structure 4 (Glycogenin-1,6-{2[1,4-Glc], [1,4-Glc]})  (extracellular)
   Genes: (SLC7A9 and (SLC3A1 or SLC3A2)) or AMY2B
   MetaNetX MNXR95833

27. Oligo-1, 6-Glucosidase (Glygn4 -> Glygn5), Extracellular, EC 3.2.1.10
   H2O + Glycogen, Structure 4 (Glycogenin-1,6-{2[1,4-Glc], [1,4-Glc]}) => glucose + Glycogen, Structure 5 (Glycogenin-2[1,4-Glc])  (extracellular)
   Genes: SI
   MetaNetX MNXR102083

28. Alpha, Alpha-Trehalase, EC 3.2.1.28
   H2O + trehalose => 2 glucose  (cytosol)
   Genes: PGGHG or TREH
   MetaNetX MNXR95163

29. UDPglucose Pyrophosphohydrolase, EC 3.6.1.45
   H2O + UDP-glucose => 2 H+ + UMP + glucose-1-phosphate  (extracellular)
   Genes: ENPP3 or ENPP1
   Evidence: PMID 11579996, 11946484, 12429023, 12846830, 1315502, 2822037, 2848456, 3001038, 4403504, 7532398, 7860751, 8001561
   MetaNetX MNXR105070

30. UDP-alpha-D-glucose:glycogenin alpha-D-glucosyltransferase, EC 2.4.1.186
   glycogenin + 8 UDP-glucose => glycogenin G8 + 8 H+ + 8 UDP  (cytosol)
   Genes: GYG2 or GYG1
   Evidence: PMID 12133002, 4475632, 5810070
   KEGG R03681

31. MAR05396, EC 2.4.1.11
   glycogenin G8 + 3 UDP-glucose => glycogenin G11 + 3 H+ + 3 UDP  (cytosol)
   Genes: GYS2 or GYS1 or GYG2 or GYG1
   Evidence: PMID 12133002, 4475632, 5810070
   MetaNetX MNXR100244

32. MAR05397, EC 2.4.1.18
   glycogenin G11 => glycogenin G4G7  (cytosol)
   Genes: GBE1
   Evidence: PMID 12133002, 4475632, 5810070
   MetaNetX MNXR100154

33. MAR05398, EC 2.4.1.1
   glycogenin G4G7 + 3 Pi => 3 glucose-1-phosphate + glycogenin G4G4  (cytosol)
   Genes: PYGM or PYGL or PYGB
   Evidence: PMID 12133002, 4475632, 5810070
   MetaNetX MNXR100265

34. 3-phospho-D-glyceroyl-phosphate:alpha-D-glucose-1-phosphate 6-phosphotransferase, EC 2.7.1.106
   1,3-bisphospho-D-glycerate + glucose-1-phosphate => 3-phospho-D-glycerate + glucose-1,6-bisphosphate  (cytosol)
   Genes: PGM2L1
   Rhea 16770, 16769; KEGG R01660; MetaNetX MNXR107111

35. MAR05399, EC 2.4.1.25
   glycogenin G4G4 => glycogenin G7G1  (cytosol)
   Genes: AGL
   Evidence: PMID 12133002, 4475632, 5810070
   MetaNetX MNXR105467

36. MAR05400, EC 3.2.1.33
   glycogenin G7G1 + H2O => glucose + glycogenin G7  (cytosol)
   Genes: AGL
   Evidence: PMID 12133002, 4475632, 5810070
   MetaNetX MNXR105468

37. MAR05401, EC 2.4.1.1
   glycogenin G7 + 7 Pi => 7 glucose-1-phosphate + glycogenin  (cytosol)
   Genes: PYGM or PYGL or PYGB
   Evidence: PMID 12133002, 4475632, 5810070

38. Glycogen Debranching Enzyme, EC 3.2.1.33
   glycogenin G4G4 + H2O => glucose + glycogenin G7  (cytosol)
   Genes: AGL
   Evidence: PMID 1374391
   MetaNetX MNXR100242

Subsystem: Starch and sucrose metabolism